One subsystem of C_acetobutylicum (DriesClose/Validation-PaRMMoSaHN), a genome-scale metabolic model of an organism or community that the file does not name: 4 reactions and 3 genes.

- L-Arabinose <=> L-Ribulose in the cytosol. L-Arabinose aldose-ketose-isomerase (EC 5.3.1.4), encoded by BCPNCO_07025 or BCPNCO_07045.
- beta-L-Arabinose <=> L-Ribulose in the cytosol. L-Arabinose aldose-ketose-isomerase (EC 5.3.1.4), encoded by BCPNCO_07025 or BCPNCO_07045.
- alpha-L-Arabinose <=> L-Ribulose in the cytosol. L-Arabinose aldose-ketose-isomerase (EC 5.3.1.4), encoded by BCPNCO_07025 or BCPNCO_07045.
- L-ribulose-5-phosphate <=> D-Xylulose5-phosphate in the cytosol. L-ribulose-5-phosphate 4-epimerase (EC 5.1.3.4), encoded by BCPNCO_07020.

Subsystem: L-arabinose degradation I